Pathway: Nitrogen metabolism - Polaromonas sp. SP1
KEGG pathway pos00910
Organism: Polaromonas sp. SP1 (Prokaryotes > Bacteria > Betaproteobacteria > Polaromonas)
The steps and any description are KEGG's general ones. This genome's genes are matched to them by orthology.
Class: Metabolism > Energy metabolism

Assimilatory nitrate reduction, nitrate => ammonia (module M00531, complete in this genome):
Step 1: Nitrate <=> Nitrite. Nitrite + Acceptor + H2O <=> Nitrate + Reduced acceptor (R00798, EC 1.7.99.-). Catalysed by assimilatory nitrate reductase catalytic subunit: DT070_13675.
Step 2: Nitrite => Ammonia. Ammonia + 3 NAD+ + 2 H2O <=> Nitrite + 3 NADH + 3 H+ (R00787, EC 1.7.1.4). Catalysed by nitrite reductase [NAD(P)H] small subunit: nirD (DT070_13680); nitrite reductase [NAD(P)H] large subunit: DT070_13685. Alternatively: Ammonia + 3 NADP+ + 2 H2O <=> Nitrite + 3 NADPH + 3 H+ (R00789, EC 1.7.1.4). Catalysed by nitrite reductase [NAD(P)H] small subunit: nirD; nitrite reductase [NAD(P)H] large subunit: DT070_13685.

Further reactions:
* Carbamoyl phosphate => Carbamate. ATP + Carbamate <=> ADP + Carbamoyl phosphate (R01395, EC 2.7.2.2). Catalysed by carbamate kinase: arcC (DT070_16595).
* Ammonia => L-Glutamine. ATP + L-Glutamate + Ammonia <=> ADP + Orthophosphate + L-Glutamine (R00253, EC 6.3.1.2). Catalysed by glutamine synthetase: DT070_07520, DT070_19565, glnA (DT070_20950).
* L-Glutamate <=> Ammonia. L-Glutamate + NAD+ + H2O <=> 2-Oxoglutarate + Ammonia + NADH + H+ (R00243, EC 1.4.1.3). Catalysed by glutamate dehydrogenase (NAD(P)+): DT070_13875.
* L-Glutamate <=> Ammonia. L-Glutamate + NADP+ + H2O <=> 2-Oxoglutarate + Ammonia + NADPH + H+ (R00248, EC 1.4.1.13, 1.4.1.3). Catalysed by glutamate dehydrogenase (NAD(P)+): DT070_13875; glutamate synthase (NADPH) large chain: DT070_10270; glutamate synthase (NADPH) small chain: DT070_10275.
* L-Glutamine => L-Glutamate. 2 L-Glutamate + NADP+ <=> L-Glutamine + 2-Oxoglutarate + NADPH + H+ (R00114, EC 1.4.1.13). Catalysed by glutamate synthase (NADPH) large chain: DT070_10270; glutamate synthase (NADPH) small chain: DT070_10275.
* CO2 => HCO3-. HCO3- + H+ <=> CO2 + H2O (R10092, EC 4.2.1.1). Catalysed by carbonic anhydrase: DT070_04810, DT070_09215.
* HCO3- + Cyanate => Carbamate. Cyanate + H+ + HCO3- <=> CO2 + Carbamate (R03546, EC 4.2.1.104). Catalysed by cyanate lyase: cynS (DT070_05350).
* 2-Nitropropane => Nitrite. Ethylnitronate + Oxygen + Reduced FMN <=> Acetaldehyde + Nitrite + FMN + H2O (R00025, EC 1.13.12.16). Catalysed by nitronate monooxygenase: DT070_14355.
* Formamide => Ammonia + Formate. Formamide + H2O <=> Formate + Ammonia (R00524, EC 3.5.1.49). Catalysed by formamidase: DT070_01140.

Other genes on the map:
* DT070_05335: nitrate ABC transporter substrate-binding protein [K15576]
* DT070_13700: nitrate ABC transporter substrate-binding protein [K15576]
* ntrB (DT070_05340): nitrate ABC transporter, permease protein [K15577]
* ntrB (DT070_13695): nitrate ABC transporter, permease protein [K15577]
* DT070_05345: ABC transporter ATP-binding protein [K15578; EC 7.3.2.4]
* DT070_13690: ABC transporter ATP-binding protein [K15578; EC 7.3.2.4]

Modules complete in this genome:
* Assimilatory nitrate reduction, nitrate => ammonia (M00531)
